One subsystem of AGORA2 Bacteroides sp D1, a genome-scale metabolic model of Bacteroides sp D1, version 2.01: 11 reactions and 8 genes.

reaction | equation | compartment | EC | gene rule | PMID
acyl-carrier protein synthase | apoprotein + Coenzyme A → acyl carrier protein + proton + adenosine 3,5-bismonophosphate(4-) | cytosol | 2.7.8.7 | - | -
3-methyl-2-oxobutanoate hydroxymethyltransferase | 3-methyl-2-oxobutanoate + Water + 5,10-Methylenetetrahydrofolate → 2-Dehydropantoate + 5,6,7,8-Tetrahydrofolate | cytosol | 2.1.2.11 | 556258.5.2823.peg | -
2-dehydropantoate 2-reductase | 2-Dehydropantoate + proton + Nicotinamide adenine dinucleotide phosphate - reduced → Nicotinamide adenine dinucleotide phosphate + (R)-Pantoate | cytosol | 1.1.1.169 | 556258.5.376.peg | -
pantothenate synthase | beta-alanine + ATP + (R)-Pantoate → AMP + proton + (R)-Pantothenate + Diphosphate | cytosol | 6.3.2.1 | 556258.5.1781.peg | -
Pantothenate Kinase | ATP + (R)-Pantothenate → D-4-Phosphopantothenate + ADP + proton | cytosol | 2.7.1.33 | 556258.5.1867_9.peg | -
Phosphopantothenate-Cysteine Ligase | D-4-Phosphopantothenate + ATP + L-cysteine → N-((R)-4-Phosphopantothenoyl)-L-cysteine + AMP + proton + Diphosphate | cytosol | 6.3.2.-, 6.3.2.5 | 556258.5.peg.2460 | -
Phosphopantothenoylcysteine Decarboxylase | N-((R)-4-Phosphopantothenoyl)-L-cysteine + proton → Carbon dioxide + Pantetheine 4-phosphate | cytosol | 4.1.1.36 | 556258.5.2460.peg | -
Phosphopantetheine Adenylyltransferase (Ec 2.7.7.3) | ATP + proton + Pantetheine 4-phosphate → Dephospho-CoA + Diphosphate | cytosol | - | 556258.5.4664_15.peg | -
Dephospho Coenzyme A Kinase | ATP + Dephospho-CoA → ADP + Coenzyme A + proton | cytosol | 2.7.1.24 | 556258.5.3873_12.peg | -
ATP:Pantothenate 4-Phosphotransferase | ATP + pantetheine ⇌ ADP + proton + Pantetheine 4-phosphate | cytosol | 2.7.1.33 | 556258.5.1867_9.peg | -
(R)-4-Phosphopantothenate:L-Cysteine Ligase Ec:6.3.2.5 | D-4-Phosphopantothenate + CTP + L-cysteine → N-((R)-4-Phosphopantothenoyl)-L-cysteine + CMP + proton + Diphosphate | cytosol | 6.3.2.5 | 556258.5.2460.peg | -

Genes: 556258.5.3873_12.peg, 556258.5.376.peg, 556258.5.2823.peg, 556258.5.1781.peg, 556258.5.1867_9.peg, 556258.5.2460.peg, 556258.5.peg.2460, 556258.5.4664_15.peg

Subsystem: CoA synthesis